Path2Models BMID000000141314: Nitrogen metabolism
Organism: Vibrio cholerae serotype O1 (strain M66-2)
14 reactions and 26 genes.
The model assigns no subsystems; reactions are grouped by the KEGG pathway of their KEGG reaction, so a group may be only a fragment of its pathway. Arrows are two-way because the pipeline did not curate directions.

- H(+) + L-glutamine zwitterion + ADP + phosphate ⇌ NH4(+) + ATP + L-glutamate in the intracellular. L-Glutamate:ammonia ligase (ADP-forming) (EC 6.3.1.2), encoded by VCM66_2666 or VCM66_0439 or MetaCyc_GJAW_2750_MONOMER.
- H(+) + 2-oxoglutarate + L-glutamine zwitterion + NADPH ⇌ NADP(+) + 2 L-glutamate in the intracellular. L-Glutamate:NADP+ oxidoreductase (transaminating) (EC 1.4.1.13), encoded by VCM66_2296 or VCM66_2297 or VCM66_2299 or VCM66_2300 or VCM66_1435 or VCM66_A0472 or VCM66_0947 or MetaCyc_GJAW_2377_MONOMER or MetaCyc_GJAW_2378_MONOMER or MetaCyc_GJAW_2380_MONOMER or MetaCyc_GJAW_2381_MONOMER.
- H(+) + NADH(2-) + 2-oxoglutarate + L-glutamine zwitterion ⇌ NAD(+) + 2 L-glutamate in the intracellular. L-glutamate:NAD+ oxidoreductase (transaminating) (EC 1.4.1.14), encoded by VCM66_2296 or VCM66_2297 or VCM66_2299 or VCM66_2300 or VCM66_1435 or VCM66_A0472 or VCM66_0947 or MetaCyc_GJAW_2377_MONOMER.
- H2O + NAD(+) + L-glutamate ⇌ H(+) + NADH(2-) + NH4(+) + 2-oxoglutarate in the intracellular. L-glutamate:NAD+ oxidoreductase (deaminating) (EC 1.4.1.2, 1.4.1.3, 1.4.1.4), encoded by VCM66_1435 or VCM66_2296 or VCM66_2297 or VCM66_2299 or VCM66_2300 or VCM66_A0472.
- H2O + NADP(+) + L-glutamate ⇌ H(+) + NH4(+) + 2-oxoglutarate + NADPH in the intracellular. L-Glutamate:NADP+ oxidoreductase (deaminating) (EC 1.4.1.13, 1.4.1.2, 1.4.1.3, 1.4.1.4), encoded by VCM66_1435 or VCM66_2296 or VCM66_2297 or VCM66_2299 or VCM66_2300 or VCM66_A0472 or MetaCyc_GJAW_2377_MONOMER or MetaCyc_GJAW_2378_MONOMER or MetaCyc_GJAW_2380_MONOMER or MetaCyc_GJAW_2381_MONOMER.
- 2 H(+) + 2 reduced ferredoxin + 2-oxoglutarate + L-glutamine zwitterion ⇌ 2 oxidized ferredoxin + 2 L-glutamate in the intracellular. L-glutamate:ferredoxin oxidoreductase (transaminating) (EC 1.4.7.1), encoded by MetaCyc_GJAW_2377_MONOMER.
- nitrite + 2 oxidized ferredoxin + H2O ⇌ 2 reduced ferredoxin + nitrate in the intracellular. nitrite:ferredoxin oxidoreductase (EC 1.7.7.2), encoded by VCM66_A0636 or VCM66_A0637.
- 8 H(+) + 8 reduced ferredoxin + 16 H2O + 16 ATP + dinitrogen ⇌ 2 NH4(+) + 8 oxidized ferredoxin + 16 ADP + 16 phosphate + H2 in the intracellular. reduced ferredoxin:dinitrogen oxidoreductase (ATP-hydrolysing) (EC 1.18.6.1), encoded by VCM66_2023.
- H2O + ATP + 6 a reduced flavodoxin + dinitrogen ⇌ 2 NH4(+) + 6 an oxidized flavodoxin + ADP + phosphate in the intracellular. Reduced flavodoxin:dinitrogen oxidoreductase (ATP-hydrolysing) (EC 1.19.6.1), encoded by VCM66_2023.
- 3 H(+) + carbamoyl phosphate(2-) + 2 ADP + phosphate ⇌ CO(2) + NH4(+) + H2O + 2 ATP in the intracellular. Carbon-dioxide:ammonia ligase (ADP-forming,carbamate-phosphorylating) (EC 6.3.4.16), encoded by MetaCyc_GJAW_2393_MONOMER.
- H(+) + bicarbonate ⇌ CO(2) + H2O in the intracellular. carbonate hydro-lyase (carbon-dioxide-forming) (EC 1.6.5.4, 4.2.1.1), encoded by VCM66_0544 or VCM66_A0270 or MetaCyc_GJAW_58_MONOMER or MetaCyc_GJAW_3047_MONOMER or MetaCyc_GJAW_597_MONOMER.
- nitrite + H2O + an oxidized electron acceptor ⇌ nitrate + AH2 in the intracellular. nitrite:acceptor oxidoreductase (EC 1.7.99.4), encoded by VCM66_A0636 or VCM66_A0637 or MetaCyc_GJAW_3404_MONOMER or MetaCyc_GJAW_3405_MONOMER or MetaCyc_GJAW_3403_MONOMER.
- H(+) + NADH(2-) + nitrate ⇌ nitrite + H2O + NAD(+) in the intracellular. nitrite:NAD+ oxidoreductase (EC 1.17.3.2, 1.7.1.1, 1.7.1.2), encoded by VCM66_A0636 or VCM66_A0637.
- H(+) + nitrate + NADPH ⇌ nitrite + H2O + NADP(+) in the intracellular. nitrite:NADP+ oxidoreductase (EC 1.7.1.1, 1.7.1.2, 1.7.1.3), encoded by VCM66_A0636 or VCM66_A0637.

Genes: VCM66_2296, VCM66_2297, VCM66_2299, VCM66_2300, VCM66_1435, VCM66_A0472, VCM66_0947, MetaCyc_GJAW_2377_MONOMER, MetaCyc_GJAW_2378_MONOMER, MetaCyc_GJAW_2380_MONOMER, MetaCyc_GJAW_2381_MONOMER, VCM66_2666, VCM66_0439, MetaCyc_GJAW_2750_MONOMER, VCM66_A0636, VCM66_A0637, MetaCyc_GJAW_3404_MONOMER, MetaCyc_GJAW_3405_MONOMER, MetaCyc_GJAW_3403_MONOMER, VCM66_0544, VCM66_A0270, MetaCyc_GJAW_58_MONOMER, MetaCyc_GJAW_3047_MONOMER, MetaCyc_GJAW_597_MONOMER, VCM66_2023, MetaCyc_GJAW_2393_MONOMER